A KEGG organism pathway
Organism: Escherichia coli UM146 (Prokaryotes > Bacteria > Enterobacteria > Escherichia)
Projected from a reference pathway through KEGG orthologs, so not all of it need apply to this organism.

## Genes
UM146_02060: ssDNA exonuclease RecJ [K07462; EC 3.1.-.-]
UM146_24296: single-stranded DNA-binding protein [K03111]
UM146_20480: single-stranded DNA-binding protein [K03111]
UM146_13200: Putative single stranded DNA-binding protein of prophage [K03111]
recF (UM146_18690): recombination protein F [K03629]
recO (UM146_03895): DNA repair protein RecO [K03584]
recR (UM146_15000): recombination protein RecR [K06187]
recA (UM146_03095): recombinase A [K03553]
UM146_19550: DNA polymerase I [K02335; EC 2.7.7.7]
ruvA (UM146_07845): Holliday junction DNA helicase RuvA [K03550]
ruvB (UM146_07850): Holliday junction DNA helicase RuvB [K03551; EC 5.6.2.4]
ruvC (UM146_07835): Holliday junction resolvase [K01159; EC 3.1.21.10]
UM146_18415: ATP-dependent DNA helicase RecG [K03655; EC 5.6.2.4]
recB (UM146_02325): exonuclease V subunit beta [K03582; EC 3.1.11.5]
recC (UM146_02315): exonuclease V subunit gamma [K03583; EC 3.1.11.5]
recD (UM146_02330): exonuclease V subunit alpha [K03581; EC 3.1.11.5]
dnaE (UM146_23725): DNA polymerase III subunit alpha [K02337; EC 2.7.7.7]
UM146_18695: DNA polymerase III subunit beta [K02338; EC 2.7.7.7]
UM146_15010: DNA polymerase III subunits gamma and tau [K02343; EC 2.7.7.7]
holA (UM146_14315): DNA polymerase III subunit delta [K02340; EC 2.7.7.7]
UM146_11830: DNA polymerase III subunit delta' [K02341; EC 2.7.7.7]
UM146_16250: DNA polymerase III subunit epsilon [K02342; EC 2.7.7.7]
UM146_07950: DNA polymerase III subunit theta [K02345; EC 2.7.7.7]
UM146_21555: DNA polymerase III subunit chi [K02339; EC 2.7.7.7]
UM146_22610: DNA polymerase III subunit psi [K02344; EC 2.7.7.7]
UM146_19915: primosome assembly protein PriA [K04066; EC 5.6.2.4]
UM146_21245: primosomal replication protein N [K02686]
UM146_15025: primosomal replication protein N'' [K04067]
UM146_22565: primosomal protein DnaI [K02317]

The pathway described above: Homologous recombination - Escherichia coli UM146
KEGG pathway elu03440
Class: Genetic Information Processing > Replication and repair

Homologous recombination (HR) is essential for the accurate repair of DNA double-strand breaks (DSBs), potentially lethal lesions. HR takes place in the late S-G2 phase of the cell cycle and involves the generation of a single-stranded region of DNA, followed by strand invasion, formation of a Holliday junction, DNA synthesis using the intact strand as a template, branch migration and resolution. It is investigated that RecA/Rad51 family proteins play a central role. The breast cancer susceptibility protein Brca2 and the RecQ helicase BLM (Bloom syndrome mutated) are tumor suppressors that maintain genome integrity, at least in part, through HR.
